A KEGG organism pathway
Organism: Hoyosella subflava (Prokaryotes > Bacteria > Actinomycetota > Hoyosella)
Derived from the reference map by orthology, which does not show that the pathway is active here.

Reaction sequence 1
1) beta-D-Glucose 6-phosphate => D-Glucono-1,5-lactone 6-phosphate. beta-D-Glucose 6-phosphate + NADP+ <=> D-Glucono-1,5-lactone 6-phosphate + NADPH + H+ (R02736, EC 1.1.1.363, 1.1.1.49). Catalysed by glucose-6-phosphate 1-dehydrogenase: AS9A_2345, AS9A_3688. Alternatively: beta-D-Glucose 6-phosphate + NAD+ <=> D-Glucono-1,5-lactone 6-phosphate + NADH + H+ (R10907, EC 1.1.1.363). Catalysed by glucose-6-phosphate 1-dehydrogenase: AS9A_2345, AS9A_3688.
2) D-Glucono-1,5-lactone 6-phosphate => 6-Phospho-D-gluconate. D-Glucono-1,5-lactone 6-phosphate + H2O <=> 6-Phospho-D-gluconate (R02035, EC 3.1.1.31). Catalysed by 6-phosphogluconolactonase: devB (AS9A_1893).
3) 6-Phospho-D-gluconate => D-Ribulose 5-phosphate. 6-Phospho-D-gluconate + NADP+ <=> D-Ribulose 5-phosphate + CO2 + NADPH + H+ (R01528, EC 1.1.1.44). Catalysed by 6-phosphogluconate dehydrogenase: AS9A_3126. Alternatively: 6-Phospho-D-gluconate + NAD+ <=> D-Ribulose 5-phosphate + CO2 + NADH + H+ (R10221, EC 1.1.1.343). Catalysed by 6-phosphogluconate dehydrogenase: AS9A_3126.
4) D-Ribulose 5-phosphate <=> D-Xylulose 5-phosphate (R01529, EC 5.1.3.1). Catalysed by ribulose-phosphate 3-epimerase: AS9A_1878.
5) From the product of step 3: D-Ribulose 5-phosphate <=> D-Ribose 5-phosphate. D-Ribose 5-phosphate <=> D-Ribulose 5-phosphate (R01056, EC 5.3.1.6). Catalysed by ribose 5-phosphate isomerase B: AS9A_1081.
6) D-Ribose 5-phosphate + D-Xylulose 5-phosphate <=> Sedoheptulose 7-phosphate + D-Glyceraldehyde 3-phosphate. Sedoheptulose 7-phosphate + D-Glyceraldehyde 3-phosphate <=> D-Ribose 5-phosphate + D-Xylulose 5-phosphate (R01641, EC 2.2.1.1). Catalysed by transketolase: AS9A_1895, AS9A_3241, AS9A_3432.
7) Sedoheptulose 7-phosphate + D-Glyceraldehyde 3-phosphate <=> D-Erythrose 4-phosphate + D-Fructose 6-phosphate (R08575, EC 2.2.1.2). Catalysed by transaldolase: AS9A_1894, AS9A_3433.
8) D-Erythrose 4-phosphate + D-Xylulose 5-phosphate <=> D-Fructose 6-phosphate + D-Glyceraldehyde 3-phosphate. D-Fructose 6-phosphate + D-Glyceraldehyde 3-phosphate <=> D-Erythrose 4-phosphate + D-Xylulose 5-phosphate (R01067, EC 2.2.1.1). Catalysed by transketolase: AS9A_1895, AS9A_3241, AS9A_3432.
9) D-Fructose 6-phosphate <=> alpha-D-Glucose 6-phosphate. alpha-D-Glucose 6-phosphate <=> D-Fructose 6-phosphate (R13199, EC 5.3.1.9). Catalysed by glucose-6-phosphate isomerase: AS9A_3588.
10) alpha-D-Glucose 6-phosphate <=> beta-D-Glucose 6-phosphate (R02739, EC 5.3.1.9). Catalysed by glucose-6-phosphate isomerase: AS9A_3588.

Reaction sequence 2
1) alpha-D-Glucose => alpha-D-Glucose 6-phosphate. ATP + alpha-D-Glucose <=> ADP + alpha-D-Glucose 6-phosphate (R01786, EC 2.7.1.2). Catalysed by glucokinase: AS9A_3690; glucokinase: AS9A_1297. Alternatively: Polyphosphate + alpha-D-Glucose <=> Polyphosphate + alpha-D-Glucose 6-phosphate (R02189, EC 2.7.1.63). Catalysed by polyphosphate glucokinase: AS9A_1765.
2) alpha-D-Glucose 6-phosphate <=> D-Fructose 6-phosphate. Reaction R13199 (AS9A_3588), as in step 9 of reaction sequence 1.
3) D-Fructose 6-phosphate => D-Fructose 1,6-bisphosphate. ATP + D-Fructose 6-phosphate <=> ADP + D-Fructose 1,6-bisphosphate (R00756, EC 2.7.1.11). Catalysed by 6-phosphofructokinase 2: AS9A_2575; ATP-dependent phosphofructokinase / diphosphate-dependent phosphofructokinase: pfkA (AS9A_3202).
4) D-Fructose 1,6-bisphosphate <=> Glycerone phosphate + D-Glyceraldehyde 3-phosphate (R01068, EC 4.1.2.13). Catalysed by fructose-bisphosphate aldolase, class II: AS9A_4059.
5) Glycerone phosphate <=> D-Glyceraldehyde 3-phosphate. D-Glyceraldehyde 3-phosphate <=> Glycerone phosphate (R01015, EC 5.3.1.1). Catalysed by triosephosphate isomerase (TIM): tpiA (AS9A_1890).
6) D-Glyceraldehyde 3-phosphate <=> 3-Phospho-D-glyceroyl phosphate. D-Glyceraldehyde 3-phosphate + Orthophosphate + NAD+ <=> 3-Phospho-D-glyceroyl phosphate + NADH + H+ (R01061, EC 1.2.1.12). Catalysed by glyceraldehyde 3-phosphate dehydrogenase (phosphorylating): gap2 (AS9A_1888), AS9A_2472.
7) 3-Phospho-D-glyceroyl phosphate <=> 3-Phospho-D-glycerate. ATP + 3-Phospho-D-glycerate <=> ADP + 3-Phospho-D-glyceroyl phosphate (R01512, EC 2.7.2.3). Catalysed by phosphoglycerate kinase: pgk (AS9A_1889).
8) 3-Phospho-D-glycerate <=> 2-Phospho-D-glycerate. 2-Phospho-D-glycerate <=> 3-Phospho-D-glycerate (R01518, EC 5.4.2.11). Catalysed by 2,3-bisphosphoglycerate-dependent phosphoglycerate mutase: gpmA (AS9A_0627).
9) 2-Phospho-D-glycerate <=> Phosphoenolpyruvate. 2-Phospho-D-glycerate <=> Phosphoenolpyruvate + H2O (R00658, EC 4.2.1.11). Catalysed by enolase 1/2/3: AS9A_3474.
10) Phosphoenolpyruvate => Pyruvate. ATP + Pyruvate <=> ADP + Phosphoenolpyruvate (R00200, EC 2.7.1.40). Catalysed by pyruvate kinase: pyk (AS9A_1462).

Reaction sequence 3
1) Acetyl-CoA + Oxaloacetate <=> Citrate. Citrate + CoA <=> Acetyl-CoA + H2O + Oxaloacetate (R00351, EC 2.3.3.1). Catalysed by citrate synthase: AS9A_0852, gltA (AS9A_0854).
2) Citrate => Isocitrate. Citrate <=> cis-Aconitate + H2O (R01325, EC 4.2.1.3). Catalysed by aconitate hydratase: AS9A_1914, acnA1 (AS9A_4500). Then: Isocitrate <=> cis-Aconitate + H2O (R01900, EC 4.2.1.3). Catalysed by aconitate hydratase: AS9A_1914, acnA1. Alternatively: Citrate <=> Isocitrate (R01324, EC 4.2.1.3). Catalysed by aconitate hydratase: AS9A_1914, acnA1.
3) Isocitrate => 2-Oxoglutarate. Isocitrate + NADP+ <=> Oxalosuccinate + NADPH + H+ (R01899, EC 1.1.1.42). Catalysed by isocitrate dehydrogenase: AS9A_3985, AS9A_4460. Then: Oxalosuccinate <=> 2-Oxoglutarate + CO2 (R00268, EC 1.1.1.42). Catalysed by isocitrate dehydrogenase: AS9A_3985, AS9A_4460. Alternatively: Isocitrate + NADP+ <=> 2-Oxoglutarate + CO2 + NADPH + H+ (R00267, EC 1.1.1.42). Catalysed by isocitrate dehydrogenase: AS9A_3985, AS9A_4460.
4) 2-Oxoglutarate + Enzyme N6-(lipoyl)lysine => [Dihydrolipoyllysine-residue succinyltransferase] S-succinyldihydrolipoyllysine. 2-Oxoglutarate + Thiamin diphosphate <=> 3-Carboxy-1-hydroxypropyl-ThPP + CO2 (R00621, EC 1.2.4.2). Catalysed by multifunctional 2-oxoglutarate metabolism enzyme: AS9A_3326. Then: 3-Carboxy-1-hydroxypropyl-ThPP + Enzyme N6-(lipoyl)lysine <=> [Dihydrolipoyllysine-residue succinyltransferase] S-succinyldihydrolipoyllysine + Thiamin diphosphate (R03316, EC 1.2.4.2). Catalysed by multifunctional 2-oxoglutarate metabolism enzyme: AS9A_3326. Alternatively: 2-Oxoglutarate + Enzyme N6-(lipoyl)lysine <=> [Dihydrolipoyllysine-residue succinyltransferase] S-succinyldihydrolipoyllysine + CO2 (R01700, EC 1.2.4.2). Catalysed by multifunctional 2-oxoglutarate metabolism enzyme: AS9A_3326.
5) [Dihydrolipoyllysine-residue succinyltransferase] S-succinyldihydrolipoyllysine => Succinyl-CoA + Enzyme N6-(dihydrolipoyl)lysine. Succinyl-CoA + Enzyme N6-(dihydrolipoyl)lysine <=> CoA + [Dihydrolipoyllysine-residue succinyltransferase] S-succinyldihydrolipoyllysine (R02570, EC 2.3.1.61). Catalysed by multifunctional 2-oxoglutarate metabolism enzyme: AS9A_3326.
6) Enzyme N6-(dihydrolipoyl)lysine => Enzyme N6-(lipoyl)lysine. Enzyme N6-(dihydrolipoyl)lysine + NAD+ <=> Enzyme N6-(lipoyl)lysine + NADH + H+ (R07618, EC 1.8.1.4). Catalysed by dihydrolipoyl dehydrogenase: dldH1 (AS9A_0593), dldH2 (AS9A_4223).
Alternative to steps 4-5: 2-Oxoglutarate <=> Succinyl-CoA. 2 Reduced ferredoxin + Succinyl-CoA + CO2 + 2 H+ <=> 2 Oxidized ferredoxin + 2-Oxoglutarate + CoA (R01197, EC 1.2.7.11, 1.2.7.3). Catalysed by 2-oxoglutarate/2-oxoacid ferredoxin oxidoreductase subunit alpha: AS9A_1023; 2-oxoglutarate/2-oxoacid ferredoxin oxidoreductase subunit beta: korB (AS9A_1024).
7) Succinyl-CoA <=> Succinate. ATP + Succinate + CoA <=> ADP + Orthophosphate + Succinyl-CoA (R00405, EC 6.2.1.5). Catalysed by succinyl-CoA synthetase alpha subunit: AS9A_3582; succinyl-CoA synthetase beta subunit: sucC (AS9A_3583).
8) Succinate <=> Fumarate. Quinone + Succinate <=> Hydroquinone + Fumarate (R02164, EC 1.3.5.1). Catalysed by succinate dehydrogenase flavoprotein subunit: sdhA (AS9A_3919); succinate dehydrogenase iron-sulfur subunit: sdhB (AS9A_3920); succinate dehydrogenase cytochrome b subunit: sdhC (AS9A_3917); succinate dehydrogenase membrane anchor subunit: sdhD (AS9A_3918); succinate dehydrogenase flavoprotein subunit: frdA (AS9A_2960); succinate dehydrogenase iron-sulfur subunit: frdBC (AS9A_2959); succinate dehydrogenase subunit C: AS9A_2958; succinate dehydrogenase subunit D: frdD (AS9A_2957).
9) Fumarate <=> (S)-Malate. (S)-Malate <=> Fumarate + H2O (R01082, EC 4.2.1.2). Catalysed by fumarate hydratase, class II: fumC (AS9A_3404).
10) (S)-Malate => Oxaloacetate. (S)-Malate + Quinone <=> Oxaloacetate + Hydroquinone (R00361, EC 1.1.5.4). Catalysed by malate dehydrogenase (quinone): AS9A_1608.

Reaction sequence 4
1) beta-D-Glucose 6-phosphate => D-Glucono-1,5-lactone 6-phosphate. Reaction R02736 (AS9A_2345, AS9A_3688), as in step 1 of reaction sequence 1.
2) D-Glucono-1,5-lactone 6-phosphate => 6-Phospho-D-gluconate. Reaction R02035 (devB), as in step 2 of reaction sequence 1.
3) 6-Phospho-D-gluconate => 2-Dehydro-3-deoxy-6-phospho-D-gluconate. 6-Phospho-D-gluconate <=> 2-Dehydro-3-deoxy-6-phospho-D-gluconate + H2O (R02036, EC 4.2.1.12). Catalysed by phosphogluconate dehydratase: AS9A_3689.
4) 2-Dehydro-3-deoxy-6-phospho-D-gluconate <=> D-Glyceraldehyde 3-phosphate + Pyruvate (R05605, EC 4.1.2.14). Catalysed by 2-dehydro-3-deoxyphosphogluconate aldolase / (4S)-4-hydroxy-2-oxoglutarate aldolase: AS9A_3691.

Reaction sequence 5
1) Glycine + Lipoylprotein <=> [Protein]-S8-aminomethyldihydrolipoyllysine + CO2 (R03425, EC 1.4.4.2). Catalysed by glycine cleavage system P protein (glycine dehydrogenase): gcvP (AS9A_3135).
2) [Protein]-S8-aminomethyldihydrolipoyllysine + Tetrahydrofolate <=> Dihydrolipoylprotein + 5,10-Methylenetetrahydrofolate + Ammonia (R04125, EC 2.1.2.10). Catalysed by glycine cleavage system T protein (aminomethyltransferase): gcvT (AS9A_1265).
3) Dihydrolipoylprotein => Lipoylprotein. Dihydrolipoylprotein + NAD+ <=> Lipoylprotein + NADH + H+ (R03815, EC 1.8.1.4). Catalysed by dihydrolipoyl dehydrogenase: dldH1, dldH2.
4) From the substrate of step 2: Glycine + Tetrahydrofolate => Ammonia + 5,10-Methylenetetrahydrofolate. Glycine + Tetrahydrofolate + NAD+ <=> 5,10-Methylenetetrahydrofolate + Ammonia + CO2 + NADH + H+ (R01221, EC 1.4.1.27). Catalysed by glycine cleavage system P protein (glycine dehydrogenase): gcvP; dihydrolipoyl dehydrogenase: dldH1, dldH2; glycine cleavage system T protein (aminomethyltransferase): gcvT; glycine cleavage system H protein: AS9A_0996, gcvH (AS9A_3140).

Reaction sequence 6
1) 3-Phospho-D-glycerate => 3-Phosphonooxypyruvate. 3-Phospho-D-glycerate + NAD+ <=> 3-Phosphonooxypyruvate + NADH + H+ (R01513, EC 1.1.1.95). Catalysed by D-3-phosphoglycerate dehydrogenase / 2-oxoglutarate reductase: AS9A_2883, serA2 (AS9A_3192).
2) 3-Phosphonooxypyruvate => O-Phospho-L-serine. O-Phospho-L-serine + 2-Oxoglutarate <=> 3-Phosphonooxypyruvate + L-Glutamate (R04173, EC 2.6.1.52). Catalysed by phosphoserine aminotransferase: serC (AS9A_0851).
3) O-Phospho-L-serine => L-Serine. O-Phospho-L-serine + H2O <=> L-Serine + Orthophosphate (R00582, EC 3.1.3.3). Catalysed by phosphoserine phosphatase: serB (AS9A_3636).

Reaction sequence 7
1) Propanoyl-CoA => (S)-Methylmalonyl-CoA. ATP + Propanoyl-CoA + HCO3- <=> ADP + Orthophosphate + (S)-Methylmalonyl-CoA (R01859, EC 6.4.1.3). Catalysed by acetyl-CoA/propionyl-CoA/long-chain acyl-CoA carboxylase, biotin carboxylase, biotin carboxyl carrier protein: AS9A_3838; acetyl-CoA/propionyl-CoA carboxylase carboxyl transferase subunit: AS9A_1222; propionyl-CoA/long-chain acyl-CoA carboxylase carboxyl transferase subunit: AS9A_3832.
2) (S)-Methylmalonyl-CoA => (R)-Methylmalonyl-CoA. (R)-Methylmalonyl-CoA <=> (S)-Methylmalonyl-CoA (R02765, EC 5.1.99.1). Catalysed by methylmalonyl-CoA/ethylmalonyl-CoA epimerase: AS9A_3239.
3) (R)-Methylmalonyl-CoA <=> Succinyl-CoA (R00833, EC 5.4.99.2). Catalysed by methylmalonyl-CoA mutase: mutA (AS9A_1932), AS9A_1933.

Reaction sequence 8
1) Acetyl-CoA <=> Acetyl phosphate. Acetyl-CoA + Orthophosphate <=> CoA + Acetyl phosphate (R00230, EC 2.3.1.8). Catalysed by phosphate acetyltransferase: AS9A_0530.
2) Acetyl phosphate <=> Acetate. ATP + Acetate <=> ADP + Acetyl phosphate (R00315, EC 2.7.2.1). Catalysed by acetate kinase: ackA (AS9A_0531).

Reaction sequence 9 (genes listed for only part of it)
1) CO2 + D-Ribulose 1,5-bisphosphate => 3-Phospho-D-glycerate. Reaction R00024. No gene is listed for this step.
2) 3-Phospho-D-glycerate <=> 3-Phospho-D-glyceroyl phosphate. Reaction R01512 (pgk), as in step 7 of reaction sequence 2.
3) 3-Phospho-D-glyceroyl phosphate <=> D-Glyceraldehyde 3-phosphate. Reaction R01061 (gap2, AS9A_2472), as in step 6 of reaction sequence 2.
4) D-Glyceraldehyde 3-phosphate <=> Glycerone phosphate. Reaction R01015 (tpiA), as in step 5 of reaction sequence 2.
5) D-Glyceraldehyde 3-phosphate + Glycerone phosphate <=> D-Fructose 1,6-bisphosphate. Reaction R01068 (AS9A_4059), as in step 4 of reaction sequence 2.
6) D-Fructose 1,6-bisphosphate => D-Fructose 6-phosphate. D-Fructose 1,6-bisphosphate + H2O <=> D-Fructose 6-phosphate + Orthophosphate (R00762, EC 3.1.3.11). Catalysed by fructose-1,6-bisphosphatase II: glpX (AS9A_3403).
7) D-Fructose 6-phosphate + D-Glyceraldehyde 3-phosphate <=> D-Erythrose 4-phosphate + D-Xylulose 5-phosphate. Reaction R01067 (AS9A_1895, AS9A_3241, AS9A_3432), as in step 8 of reaction sequence 1.
8) D-Erythrose 4-phosphate + Glycerone phosphate => Sedoheptulose 1,7-bisphosphate. Sedoheptulose 1,7-bisphosphate <=> Glycerone phosphate + D-Erythrose 4-phosphate (R01829, EC 4.1.2.13). Catalysed by fructose-bisphosphate aldolase, class II: AS9A_4059.
9) From the product of step 7: D-Erythrose 4-phosphate + D-Fructose 6-phosphate <=> Sedoheptulose 7-phosphate + D-Glyceraldehyde 3-phosphate. Reaction R08575 (AS9A_1894, AS9A_3433), as in step 7 of reaction sequence 1.
10) From the product of step 8: Sedoheptulose 1,7-bisphosphate => Sedoheptulose 7-phosphate. Reaction R01845. No gene is listed for this step.
11) Sedoheptulose 7-phosphate + D-Glyceraldehyde 3-phosphate <=> D-Ribose 5-phosphate + D-Xylulose 5-phosphate. Reaction R01641 (AS9A_1895, AS9A_3241, AS9A_3432), as in step 6 of reaction sequence 1.
12) D-Ribose 5-phosphate <=> D-Ribulose 5-phosphate. Reaction R01056 (AS9A_1081), as in step 5 of reaction sequence 1.
13) From the product of step 11: D-Xylulose 5-phosphate <=> D-Ribulose 5-phosphate. Reaction R01529 (AS9A_1878), as in step 4 of reaction sequence 1.
14) D-Ribulose 5-phosphate => D-Ribulose 1,5-bisphosphate. Reaction R01523. No gene is listed for this step.

Reaction sequence 10 (genes listed for only part of it)
1) Acetyl-CoA <=> Pyruvate. 2 Reduced ferredoxin + Acetyl-CoA + CO2 + 2 H+ <=> 2 Oxidized ferredoxin + Pyruvate + CoA (R01196, EC 1.2.7.11). Catalysed by 2-oxoglutarate/2-oxoacid ferredoxin oxidoreductase subunit alpha: AS9A_1023; 2-oxoglutarate/2-oxoacid ferredoxin oxidoreductase subunit beta: korB.
2) Pyruvate => Phosphoenolpyruvate. ATP + Pyruvate + H2O <=> AMP + Phosphoenolpyruvate + Orthophosphate (R00199, EC 2.7.9.2). Catalysed by pyruvate, water dikinase: AS9A_2118.
3) Phosphoenolpyruvate => Oxaloacetate. Orthophosphate + Oxaloacetate <=> H2O + Phosphoenolpyruvate + CO2 (R00345, EC 4.1.1.31). Catalysed by phosphoenolpyruvate carboxylase: AS9A_2547.
Alternative to steps 2-3: Pyruvate => Oxaloacetate. ATP + Pyruvate + HCO3- <=> ADP + Orthophosphate + Oxaloacetate (R00344, EC 6.4.1.1). Catalysed by pyruvate carboxylase: pycA (AS9A_3162).
4) Oxaloacetate <=> (S)-Malate. Reaction R00342. No gene is listed for this step.
5) (S)-Malate <=> Fumarate. Reaction R01082 (fumC), as in step 9 of reaction sequence 3.
6) Fumarate <=> Succinate. Reaction R02164 (sdhA, sdhB, sdhC, sdhD, frdA, frdBC, AS9A_2958, frdD), as in step 8 of reaction sequence 3.
7) Succinate <=> Succinyl-CoA. Reaction R00405 (AS9A_3582, sucC), as in step 7 of reaction sequence 3.
8) Succinyl-CoA <=> 2-Oxoglutarate. Reaction R01197 (AS9A_1023, korB), as in the alternative to steps 4-5 of reaction sequence 3.
9) 2-Oxoglutarate <=> Isocitrate. Reaction R00267 (AS9A_3985, AS9A_4460), as in step 3 of reaction sequence 3.
10) Isocitrate => cis-Aconitate. Reaction R01900 (AS9A_1914, acnA1), as in step 2 of reaction sequence 3.
11) cis-Aconitate => Citrate. Reaction R01325 (AS9A_1914, acnA1), as in step 2 of reaction sequence 3.
12) Citrate => (3S)-Citryl-CoA. Reaction R01322. No gene is listed for this step.
13) (3S)-Citryl-CoA => Oxaloacetate + Acetyl-CoA. Reaction R00354. No gene is listed for this step.

Reaction sequence 11 (genes listed for only part of it)
1) Oxaloacetate + Propanoyl-CoA <=> 2-Methylcitrate. Reaction R00931. No gene is listed for this step.
2) 2-Methylcitrate => 2-Methyl-trans-aconitate. Reaction R11263. No gene is listed for this step.
3) 2-Methyl-trans-aconitate => (Z)-But-2-ene-1,2,3-tricarboxylate. Reaction R11264. No gene is listed for this step.
Alternative to steps 2-3: 2-Methylcitrate => (Z)-But-2-ene-1,2,3-tricarboxylate. 2-Methylcitrate <=> (Z)-But-2-ene-1,2,3-tricarboxylate + H2O (R04424, EC 4.2.1.79). Catalysed by 2-methylcitrate dehydratase: prpD (AS9A_3035).
4) (Z)-But-2-ene-1,2,3-tricarboxylate <=> (2S,3R)-3-Hydroxybutane-1,2,3-tricarboxylate. (2S,3R)-3-Hydroxybutane-1,2,3-tricarboxylate <=> (Z)-But-2-ene-1,2,3-tricarboxylate + H2O (R04425, EC 4.2.1.99). Catalysed by aconitate hydratase A / 2-methylisocitrate dehydratase: AS9A_1914, acnA1.
5) (2S,3R)-3-Hydroxybutane-1,2,3-tricarboxylate <=> Succinate. (2S,3R)-3-Hydroxybutane-1,2,3-tricarboxylate <=> Pyruvate + Succinate (R00409, EC 4.1.3.30). Catalysed by isocitrate/methylisocitrate lyase: AS9A_0605.
6) Succinate <=> Fumarate. Reaction R02164 (sdhA, sdhB, sdhC, sdhD, frdA, frdBC, AS9A_2958, frdD), as in step 8 of reaction sequence 3.
7) Fumarate <=> (S)-Malate. Reaction R01082 (fumC), as in step 9 of reaction sequence 3.
8) (S)-Malate => Oxaloacetate. Reaction R00361 (AS9A_1608), as in step 10 of reaction sequence 3.

Reaction sequence 12 (genes listed for only part of it)
1) Acetyl-CoA + Oxaloacetate <=> Citrate. Reaction R00351 (AS9A_0852, gltA), as in step 1 of reaction sequence 3.
2) Citrate => cis-Aconitate. Reaction R01325 (AS9A_1914, acnA1), as in step 2 of reaction sequence 3.
3) cis-Aconitate => Isocitrate. Reaction R01900 (AS9A_1914, acnA1), as in step 2 of reaction sequence 3.
4) Isocitrate => Glyoxylate. Isocitrate <=> Succinate + Glyoxylate (R00479, EC 4.1.3.1). Catalysed by isocitrate/methylisocitrate lyase: AS9A_0605.
5) Acetyl-CoA + Glyoxylate <=> (S)-Malate. (S)-Malate + CoA <=> Acetyl-CoA + H2O + Glyoxylate (R00472, EC 2.3.3.9). Catalysed by malate synthase: glcB (AS9A_3133).
6) (S)-Malate <=> Oxaloacetate. Reaction R00342. No gene is listed for this step.

Further reactions
Acetyl-CoA => Malonyl-CoA. ATP + Acetyl-CoA + HCO3- <=> ADP + Orthophosphate + Malonyl-CoA (R00742, EC 6.4.1.2). Catalysed by acetyl-CoA carboxylase biotin carboxyl carrier protein: AS9A_3775; acetyl-CoA/propionyl-CoA/long-chain acyl-CoA carboxylase, biotin carboxylase, biotin carboxyl carrier protein: AS9A_3838; acetyl-CoA/propionyl-CoA carboxylase carboxyl transferase subunit: AS9A_1222.
3-Hydroxypropionyl-CoA => Propenoyl-CoA. 3-Hydroxypropionyl-CoA <=> Propenoyl-CoA + H2O (R03045, EC 4.2.1.17). Catalysed by 3-hydroxyacyl-CoA dehydrogenase / enoyl-CoA hydratase / 3-hydroxybutyryl-CoA epimerase: fadB (AS9A_0799), fadB2 (AS9A_2650).
Crotonoyl-CoA <=> (S)-3-Hydroxybutanoyl-CoA. (S)-3-Hydroxybutanoyl-CoA <=> Crotonoyl-CoA + H2O (R03026, EC 4.2.1.17). Catalysed by 3-hydroxyacyl-CoA dehydrogenase / enoyl-CoA hydratase / 3-hydroxybutyryl-CoA epimerase: fadB, fadB2.
(S)-3-Hydroxybutanoyl-CoA <=> Acetoacetyl-CoA. (S)-3-Hydroxybutanoyl-CoA + NAD+ <=> Acetoacetyl-CoA + NADH + H+ (R01975, EC 1.1.1.35). Catalysed by 3-hydroxyacyl-CoA dehydrogenase / enoyl-CoA hydratase / 3-hydroxybutyryl-CoA epimerase: fadB, fadB2.
Acetoacetyl-CoA <=> Acetyl-CoA. 2 Acetyl-CoA <=> CoA + Acetoacetyl-CoA (R00238, EC 2.3.1.16, 2.3.1.9). Catalysed by acetyl-CoA C-acetyltransferase: AS9A_0436, AS9A_0798, AS9A_0935, AS9A_0948, AS9A_0964, AS9A_0984, AS9A_1734, AS9A_2201, AS9A_2482, AS9A_2651, AS9A_3238, AS9A_3447, fadA (AS9A_4111).
(2S)-Ethylmalonyl-CoA <=> (2R)-Ethylmalonyl-CoA (R09979, EC 5.1.99.1). Catalysed by methylmalonyl-CoA/ethylmalonyl-CoA epimerase: AS9A_3239.
Hydrogen peroxide => Oxygen. 2 Hydrogen peroxide <=> Oxygen + 2 H2O (R00009, EC 1.11.1.6). Catalysed by catalase: AS9A_0246, katE (AS9A_1420).
Glycine => L-Serine. 5,10-Methylenetetrahydrofolate + Glycine + H2O <=> Tetrahydrofolate + L-Serine (R00945, EC 2.1.2.1). Catalysed by glycine hydroxymethyltransferase: glyA1 (AS9A_1001), AS9A_3260, AS9A_3407.
(S)-Malate <=> Pyruvate. (S)-Malate + NAD+ <=> Pyruvate + CO2 + NADH + H+ (R00214, EC 1.1.1.38). Catalysed by malate dehydrogenase (oxaloacetate-decarboxylating): AS9A_2938, AS9A_3330.
Acetate => Acetyl-CoA. ATP + Acetate + CoA <=> AMP + Diphosphate + Acetyl-CoA (R00235, EC 6.2.1.1). Catalysed by acetyl-CoA synthetase: acsA (AS9A_0275), AS9A_3036.
10-Formyltetrahydrofolate => 5,10-Methenyltetrahydrofolate. 5,10-Methenyltetrahydrofolate + H2O <=> 10-Formyltetrahydrofolate + H+ (R01655, EC 3.5.4.9). Catalysed by methylenetetrahydrofolate dehydrogenase (NADP+) / methenyltetrahydrofolate cyclohydrolase: folD (AS9A_0967), AS9A_0975, AS9A_3990.
5,10-Methenyltetrahydrofolate => 5,10-Methylenetetrahydrofolate. 5,10-Methylenetetrahydrofolate + NADP+ <=> 5,10-Methenyltetrahydrofolate + NADPH (R01220, EC 1.5.1.5). Catalysed by methylenetetrahydrofolate dehydrogenase (NADP+) / methenyltetrahydrofolate cyclohydrolase: folD, AS9A_0975, AS9A_3990.
5,10-Methylenetetrahydrofolate => 5-Methyltetrahydrofolate. 5-Methyltetrahydrofolate + NAD+ <=> 5,10-Methylenetetrahydrofolate + NADH + H+ (R07168, EC 1.5.1.54). Catalysed by methylenetetrahydrofolate reductase (NADH): AS9A_0973, AS9A_1308.
Propanoyl-CoA => Propenoyl-CoA. Propanoyl-CoA + Oxygen <=> Propenoyl-CoA + Hydrogen peroxide (R12356, EC 1.3.3.6). Catalysed by acyl-CoA oxidase: AS9A_0357.
3-Oxopropanoate => Acetyl-CoA. 3-Oxopropanoate + CoA + NAD+ <=> Acetyl-CoA + CO2 + NADH + H+ (R00705, EC 1.2.1.18, 1.2.1.27). Catalysed by malonate-semialdehyde dehydrogenase (acetylating) / methylmalonate-semialdehyde dehydrogenase: mmsA (AS9A_2661), AS9A_3973.
3-Oxopropanoate => Acetyl-CoA. 3-Oxopropanoate + CoA + NADP+ <=> Acetyl-CoA + CO2 + NADPH + H+ (R00706, EC 1.2.1.18). Catalysed by malonate-semialdehyde dehydrogenase (acetylating) / methylmalonate-semialdehyde dehydrogenase: mmsA, AS9A_3973.
O-Acetyl-L-serine + Hydrogen sulfide => L-Cysteine. O-Acetyl-L-serine + Hydrogen sulfide <=> L-Cysteine + Acetate (R00897, EC 2.5.1.47). Catalysed by cysteine synthase: AS9A_0369.
D-Ribose 5-phosphate <=> 5-Phospho-alpha-D-ribose 1-diphosphate. ATP + D-Ribose 5-phosphate <=> AMP + 5-Phospho-alpha-D-ribose 1-diphosphate (R01049, EC 2.7.6.1). Catalysed by ribose-phosphate pyrophosphokinase: AS9A_3485.
Pyruvate => Acetyl-CoA. Pyruvate + CoA + NAD+ <=> Acetyl-CoA + CO2 + NADH + H+ (R00209, EC 1.2.1.104). Catalysed by pyruvate dehydrogenase E1 component: aceE (AS9A_1227); dihydrolipoyl dehydrogenase: dldH1, dldH2; pyruvate dehydrogenase E2 component (dihydrolipoyllysine-residue acetyltransferase): AS9A_1262, AS9A_4230.
Butanoyl-CoA => Crotonoyl-CoA. Butanoyl-CoA + FAD <=> FADH2 + Crotonoyl-CoA (R01175, EC 1.3.3.6). Catalysed by acyl-CoA oxidase: AS9A_0357.
(S)-3-Hydroxybutanoyl-CoA <=> Acetoacetyl-CoA. (S)-3-Hydroxybutanoyl-CoA + NADP+ <=> Acetoacetyl-CoA + NADPH + H+ (R01976, EC 1.1.1.157). Catalysed by 3-hydroxybutyryl-CoA dehydrogenase: AS9A_0606, AS9A_4312.
2-Oxoglutarate => Succinyl-CoA. 2-Oxoglutarate + CoA + NAD+ <=> Succinyl-CoA + CO2 + NADH + H+ (R08549, EC 1.2.1.105). Catalysed by dihydrolipoyl dehydrogenase: dldH1, dldH2; multifunctional 2-oxoglutarate metabolism enzyme: AS9A_3326.
alpha-D-Glucose 6-phosphate <=> beta-D-Fructose 6-phosphate (R02740, EC 5.3.1.9). Catalysed by glucose-6-phosphate isomerase: AS9A_3588.
L-Serine => Ammonia + Pyruvate. L-Serine <=> Pyruvate + Ammonia (R00220, EC 4.3.1.17, 4.3.1.19). Catalysed by L-serine dehydratase: sdaA (AS9A_0995); threonine dehydratase: ilvA (AS9A_1379).
D-Gluconic acid => 6-Phospho-D-gluconate. ATP + D-Gluconic acid <=> ADP + 6-Phospho-D-gluconate (R01737, EC 2.7.1.12). Catalysed by gluconokinase: AS9A_3492.
Formaldehyde => Formate. 2 Formaldehyde + H2O <=> Formate + Methanol (R00614, EC 1.2.98.1). Catalysed by formaldehyde dismutase / methanol dehydrogenase: AS9A_4308.

This pathway is Carbon metabolism - Hoyosella subflava.
KEGG pathway asd01200
Class: Pathway map

Modules complete in this genome
Serine biosynthesis, glycerate-3P => serine (M00020)
Citrate cycle, first carbon oxidation, oxaloacetate => 2-oxoglutarate (M00010)
Citrate cycle, second carbon oxidation, 2-oxoglutarate => oxaloacetate (M00011)
Glycolysis, core module involving three-carbon compounds (M00002)
Pentose phosphate pathway (Pentose phosphate cycle) (M00004)
PRPP biosynthesis, ribose-5P => PRPP (M00005)
Pentose phosphate pathway, oxidative phase, glucose-6P => ribulose-5P (M00006)
Glycolysis (Embden-Meyerhof pathway), glucose => pyruvate (M00001)
Pentose phosphate pathway, non-oxidative phase, fructose-6P => ribose-5P (M00007)
Entner-Doudoroff pathway, glucose-6P => glyceraldehyde-3P + pyruvate (M00008)
Citrate cycle (TCA cycle, Krebs cycle) (M00009)
Propanoyl-CoA metabolism, propanoyl-CoA => succinyl-CoA (M00741)
Glycine cleavage system (M00621)
Phosphate acetyltransferase-acetate kinase pathway, acetyl-CoA => acetate (M00579)
Pyruvate oxidation, pyruvate => acetyl-CoA (M00307)
